SRR9274879.asm1 (Gibbons-Lab/2021_microbiome_course_data), a genome-scale metabolic model of an organism or community that the file does not name: subsystems with one or two reactions
The model file names no subsystems; reactions are grouped by the subsystem or pathway that their identifiers have in BiGG, VMH, KEGG or MetaCyc, so a group may be only a fragment of its pathway.

1. 2-dehydropantoate formaldehyde-lyase (3-methyl-2-oxobutanoate-forming), EC 2.1.2.11, 4.1.2.12
   2-Dehydropantoate ⇌ 3-Methyl-2-oxobutanoate + Formaldehyde  (cytosol)
Subsystem: Pantothenate and CoA biosynthesis

1. 3-oxoadipyl-CoA thiolase, EC 2.3.1.16, 2.3.1.174
   CoA + 3-Oxoadipyl-CoA → Acetyl-CoA + Succinyl-CoA  (cytosol)
2. 4 carboxymuconolactone decarboxylase, EC 4.1.1.44
   4-Carboxymuconolactone + H+ → 5-Oxo-4,5-dihydrofuran-2-acetate + CO2  (cytosol)
   Genes: k141_48_51
Subsystem: Benzoate degradation

1. Salicin 6-phosphate glucohydrolase
   H2O + Salicin 6-phosphate ⇌ 2-(Hydroxymethyl)phenol + Beta D glucose 6 phosphate  (cytosol)
   Genes: k141_85_36
2. Glyceraldehyde-3-phosphate dehydrogenase
   Glyceraldehyde 3-phosphate + NAD+ + Phosphate → 3-Phospho-D-glyceroyl phosphate + NADH + H+  (cytosol)
   Genes: k141_83_133
Subsystem: Energy Production and Conversion

1. Phosphoacetylglucosamine mutase, EC 5.4.2.3
   N-Acetyl-D-glucosamine 6-phosphate ⇌ N-Acetyl-D-glucosamine 1-phosphate  (cytosol)
   Genes: k141_23_24
Subsystem: Aminosugars metabolism

1. Acid phosphatase (FMN), EC 3.1.3.102, 3.1.3.2
   FMN C17H19N4O9P + H2O → Phosphate + Riboflavin C17H20N4O6  (cytosol)
   Genes: k141_32_134 or k141_83_221
2. Diaminohydroxyphosphoribosylaminopyrimidine deaminase
   2 5 Diamino 6 hydroxy 4 5 phosphoribosylamino pyrimidine + H2O + H+ → 5-Amino-6-(5'-phosphoribosylamino)uracil + Ammonium  (cytosol)
   Genes: k141_79_18
Subsystem: Riboflavin metabolism

1. O3-Acetyl-L-serine acetate-lyase (adding hydrogen sulfide), cytosol, EC 2.5.1.47
   O-Acetyl-L-serine + Selenide → Acetate + Selenocysteine  (cytosol)
   Genes: k141_79_98
2. Selenocysteine lyase (nadph)
   NADPH + Selenocysteine → L-Alanine + NADP+ + Selenide  (cytosol)
   Genes: k141_53_101
Subsystem: Selenoamino acid metabolism

1. E N-acetyl-L,L-diaminopimelate aminotransferase, EC 2.6.1.-
   L-Glutamate + N-Acetyl-L-2-amino-6-oxopimelate ⇌ 2-Oxoglutarate + N6-Acetyl-LL-2,6-diaminoheptanedioate  (cytosol)
   Genes: k141_27_41
2. N-acetyl-L,L-diaminopimelate deacetylase, EC 3.5.1.47
   H2O + N6-Acetyl-LL-2,6-diaminoheptanedioate ⇌ LL-2,6-Diaminoheptanedioate + Acetate  (cytosol)
   Genes: k141_83_222
Subsystem: Lysine biosynthesis

1. Adenylate kinase (d form)
   DAMP + DATP ⇌ 2 DADP  (cytosol)
   Genes: k141_32_86
2. ADPglucose diphosphatase, EC 3.6.1.13, 3.6.1.21, 3.6.1.9
   ADPglucose + H2O → AMP + D-Glucose 1-phosphate + 2 H+  (cytosol)
   Genes: k141_53_134
Subsystem: Nucleotides

1. O-aceytlhomoserine thiol lyase
   O Acetyl L homoserine + Hydrogen sulfide → Acetate + L-Homocysteine + H+  (cytosol)
   Genes: k141_79_21 or k141_95_26
Subsystem: Amino acid metabolism: Cysteine and Methionine metabolism

1. Phosphoribosylaminoimidazole carboxylase, EC 4.1.1.21
   5-amino-1-(5-phospho-D-ribosyl)imidazole + CO2 ⇌ 5-amino-1-(5-phospho-D-ribosyl)imidazole-4-carboxylate + H+  (cytosol)
   Genes: k141_79_124 or k141_79_125 or (k141_79_124 and k141_79_125)
Subsystem: IMP Biosynthesis

1. Branched-chain-amino-acid transaminase
   (S)-3-Methyl-2-oxopentanoate + L-Glutamate ⇌ 2-Oxoglutarate + L-Isoleucine  (cytosol)
   Genes: k141_53_68 or k141_85_49
2. D-alanine transaminase, EC 2.6.1.21
   2-Oxoglutarate + D-Alanine ⇌ D-Glutamate + Pyruvate  (cytosol)
   Genes: k141_74_25
Subsystem: Stickland Reaction

1. Alcohol dehydrogenase  glycerol  NADP, EC 1.1.1.2, 1.1.1.21, 1.1.1.372, 1.1.1.72
   D-Glyceraldehyde + H+ + NADPH ⇌ Glycerol + NADP+  (cytosol)
   Genes: k141_32_63 or k141_48_70 or k141_74_97 or k141_79_3 or k141_83_49
Subsystem: Glycerolipid metabolism

1. Amidase, EC 3.5.1.4
   Acetamide + H2O → Acetate + Ammonium  (cytosol)
   Genes: k141_74_47
2. Choline dehydrogenase, EC 1.1.1.1
   Choline + NAD+ → Betaine aldehyde + H+ + NADH  (cytosol)
   Genes: k141_32_63 or k141_79_3
Subsystem: Other Amino Acid Metabolism

1. Anthranilate synthase 2, EC 4.1.3.27
   Chorismate + Ammonium → Anthranilate + H2O + H+ + Pyruvate  (cytosol)
   Genes: k141_1_46 or k141_53_23 or (k141_1_46 and k141_53_23)
Subsystem: Phenylalanine, tyrosine and tryptophan biosynthesis

1. ATP:pantetheine-4'-phosphate adenylyltransferase, EC 2.7.7.3
   ATP + H+ + Pantetheine 4'-phosphate → Dephospho-CoA + Diphosphate  (cytosol)
   Genes: k141_47_31
Subsystem: Cofactor and Prosthetic Group Biosynthesis, Pantothenate and CoA Biosynthesis

1. Aspartate 4-decarboxylase, EC 4.1.1.12
   L-Aspartate + H+ → L-Alanine + CO2  (cytosol)
   Genes: k141_75_13
Subsystem: Alanine, aspartate and glutamate metabolism

1. Beta glucosidase  periplasmic
   Cellobiose + H2O → 2 D-Glucose  (periplasm)
   Genes: k141_75_35
Subsystem: Cell Envelope Biosynthesis, Cellulose Metabolism

1. Cellobiose phosphorylase, EC 2.4.1.20
   Cellobiose + Phosphate ⇌ D-Glucose 1-phosphate + D-Glucose  (cytosol)
   Genes: k141_79_50
Subsystem: Cellulose Metabolism

1. MNXR26399
   Carbon monoxide + 2 Oxidized ferredoxin + H2O ⇌ CO2 + 2 Reduced ferredoxin + 2 H+  (cytosol)
Subsystem: Carbon metabolism

1. Copper  Cu2  transport out via proton antiport  periplasm
   Copper [cytosol] + H+ [periplasm] + Potassium [periplasm] → Copper [periplasm] + H+ [cytosol] + Potassium [cytosol]
   Genes: k141_83_97
Subsystem: Heavy Metal Tolerance

1. Dihydrofolate reductase (NAD+), EC 1.5.1.3
   7,8-Dihydrofolate + H+ + NADH → NAD+ + 5,6,7,8-Tetrahydrofolate  (cytosol)
   Genes: k141_32_132
2. Glycine cleavage complex, EC 2.1.2.10
   S Aminomethyldihydrolipoylprotein CH6NS2X + 5,6,7,8-Tetrahydrofolate → Dihydrolipolprotein H2S2X + 5,10-Methylenetetrahydrofolate + Ammonium  (cytosol)
   Genes: k141_59_18
Subsystem: One carbon pool by folate

1. 2 5 diketo D gluconate reductase
   2,5-diketo-D-gluconate + H+ + NADPH → 2-Dehydro-D-gluconate + NADP+  (cytosol)
   Genes: k141_83_49
2. Glucoronate dehydrogenase
   D-Glucuronate + H2O + NAD+ ⇌ D-Glucarate + 2 H+ + NADH  (cytosol)
Subsystem: Alternate Carbon, Ascorbate and Aldarate Metabolism

1. Deamino-NAD+ nucleotidohydrolase, EC 3.6.1.22, 3.6.1.9
   Deamino-NAD+ + H2O → AMP + 2 H+ + Nicotinate D-ribonucleotide  (cytosol)
   Genes: k141_59_16
2. Nicotinate-mononucleotide adenylyltransferase, EC 6.3.5.1
   ATP + Deamino-NAD+ + L-Glutamine + H2O → AMP + L-Glutamate + H+ + NAD+ + Diphosphate  (cytosol)
   Genes: k141_83_223
Subsystem: NAD Metabolism

1. Dihydrouracil dehydrogenase (NADP), EC 1.3.1.2
   5,6-dihydrouracil + NADP+ ⇌ H+ + NADPH + Uracil  (cytosol)
   Genes: k141_53_47 or (k141_53_47 and k141_85_68)
Subsystem: Pyrimidine catabolism

1. Fatty acid  CoA ligase  tetradecanoate
   ATP + CoA + Tetradecanoate (n-C14:0) → AMP + Diphosphate + Tetradecanoyl-CoA (n-C14:0CoA)  (cytosol)
   Genes: k141_53_33 or k141_53_38 or k141_53_90 or k141_74_89
2. R hydroxy acyl CoA thioesterase  C40
   (R)-3-Hydroxybutyryl-CoA + H2O → (R)-3-Hydroxybutanoate + CoA + H+  (cytosol)
   Genes: k141_79_14
Subsystem: Fatty Acid Degradation

1. Formate dehydrogenase, EC 1.2.1.2
   Formate + NAD+ → CO2 + NADH  (cytosol)
   Genes: k141_32_52
Subsystem: Methane metabolism

1. Farnesyltranstransferase, EC 2.5.1.29
   Farnesyl diphosphate + Isopentenyl diphosphate → Geranylgeranyl diphosphate + Diphosphate  (cytosol)
   Genes: k141_83_198 or k141_83_24
Subsystem: Cholesterol metabolism

1. Gluconate 2 dehydrogenase  periplasm
   D-Gluconate [periplasm] + Ubiquinone-8 [cytosol] ⇌ 2-Dehydro-D-gluconate [periplasm] + Ubiquinol-8 [cytosol]
Subsystem: Glycolysis

1. GCDH
   Glutaryl-CoA mitochondria ⇌ Crotonoyl-CoA + CO2 + H+  (cytosol)
2. OGDE1
   2 Oxoadipate + Lipoamide + H+ → S-Glutaryldihydrolipoamide + CO2  (cytosol)
Subsystem: Lysine degradation

1. Glucan hydrolysis by beta-1,4- and beta-1,3 glucosidase
   Beta-1,3/1,4-glucan (Barley, n=4, Glc beta1->3,4 Glc) + 3 H2O → 4 D-Glucose  (cytosol)
   Genes: k141_75_35 or k141_75_41
2. Glucan hydrolysis by beta-1,4- and beta-1,3 glucosidase
   Beta-1,3/1,4-glucan (Barley, n=6, Glc beta1->3,4 Glc) + 5 H2O → 6 D-Glucose  (cytosol)
   Genes: k141_75_35 or k141_75_41
Subsystem: Glucan Metabolism

1. 4-aminobutyrate/glutamate antiport
   4-Aminobutanoate [cytosol] + L-Glutamate [extracellular space] ⇌ 4-Aminobutanoate [extracellular space] + L-Glutamate [cytosol]
   Genes: k141_23_26
Subsystem: Putative Transporters

1. Bidirectional [NiFe] Hydrogenase, EC 1.12.1.3, 1.12.1.5
   H+ + NADPH ⇌ Hydrogen + NADP+  (cytosol)
Subsystem: Hydrogen production

1. 3-Mercaptopyruvate:Cyanide Sulfurtransferase
   Mercaptopyruvate + Sulfite → Pyruvate + Thiosulfate  (cytosol)
Subsystem: Sulfite metabolism

1. Isocitrate dehydrogenase (NAD), EC 1.1.1.286, 1.1.1.41
   Isocitrate + NAD+ ⇌ 2-Oxoglutarate + CO2 + NADH  (cytosol)
   Genes: k141_59_23
Subsystem: Citrate cycle (TCA cycle)

1. B-ketoacyl synthetase (n-C14:0), EC 2.3.1.41
   Acetyl-CoA + 17 H+ + 6 Malonyl CoA + 12 NADPH → 6 CO2 + 7 CoA + 5 H2O + 12 NADP+ + Tetradecanoate (n-C14:0)  (cytosol)
   Genes: k141_27_55
Subsystem: Lipids

1. B-ketoacyl synthetase (palmitate, n-C16:0), EC 2.3.1.41, 2.3.1.85
   Acetyl-CoA + 20 H+ + 7 Malonyl CoA + 14 NADPH → 7 CO2 + 8 CoA + 6 H2O + Hexadecanoate (n-C16:0) + 14 NADP+  (cytosol)
   Genes: k141_27_55
Subsystem: Fatty acid elongation

1. R00457
   2-Oxoglutarate + L-Lysine ⇌ L 2 Aminoadipate 6 semialdehyde + L-Glutamate  (cytosol)
Subsystem: L-alpha-aminoadipic acid (L-AAA) biosynthesis

1. Laminaribiase
   H2O + Laminaribiose → 2 D-Glucose  (cytosol)
   Genes: k141_75_35 or k141_75_41
Subsystem: Laminarine Metabolism

1. Manose epimerase
   D-Mannose ⇌ D-Glucose  (cytosol)
   Genes: k141_85_26
Subsystem: Alternate Carbon

1. MECDPDH4E
   2-C-methyl-D-erythritol 2,4-cyclodiphosphate + Reduced ferredoxin + H+ ⇌ Oxidized ferredoxin + 1-hydroxy-2-methyl-2-(E)-butenyl 4-diphosphate + H2O  (cytosol)
   Genes: k141_83_21
2. 2C-methyl-D-erythritol 2,4 cyclodiphosphate dehydratase
   2-C-methyl-D-erythritol 2,4-cyclodiphosphate + NADPH → 1-hydroxy-2-methyl-2-(E)-butenyl 4-diphosphate + H2O + NADP+  (cytosol)
   Genes: k141_83_21
Subsystem: Terpenoid backbone biosynthesis

1. METRR
   L-Methionine ⇌ D-Methionine  (cytosol)
Subsystem: Cysteine and methionine metabolism

1. Mannitol dehydrogenase (fructose), EC 1.1.1.11, 1.1.1.67
   D-Mannitol + NAD+ → D-Fructose + H+ + NADH  (cytosol)
   Genes: k141_32_59
2. Mannitol dehydrogenase, EC 1.1.1.255
   D-Mannitol + NAD+ ⇌ H+ + D-Mannose + NADH  (cytosol)
   Genes: k141_32_59
Subsystem: Mannitol Metabolism

1. 5, 10 methylenetetrahydrofolate reductase NADPH, EC 1.5.1.20
   2 H+ + 5,10-Methylenetetrahydrofolate + NADPH → 5-Methyltetrahydrofolate + NADP+  (cytosol)
   Genes: k141_53_54
Subsystem: Cofactor biosynthesis: Folate biosynthesis

1. NAPRTase (rev), EC 2.4.2.11
   H+ + Nicotinate + 5-Phospho-alpha-D-ribose 1-diphosphate ⇌ Nicotinate D-ribonucleotide + Diphosphate  (cytosol)
   Genes: k141_47_29
Subsystem: Nicotinate and nicotinamide metabolism

1. Nitrite transport, extracellular
   Nitrite [cytosol] ⇌ Nitrite [extracellular space]
2. Cation Diffusion Facilitator (Cdf) Tcdb:2.A.4.2.3
   Zinc [extracellular space] → Zinc [cytosol]
   Genes: k141_48_63
Subsystem: Channel-type facilitator

1. Nalpha-(beta-alanyl)-L-histidine hydrolase IR
   L-Carnosine + H2O → Beta-Alanine + L-Histidine  (cytosol)
   Genes: k141_27_64
Subsystem: beta-Alanine metabolism

1. Ammomnium proton dissociation
   H+ + Ammonia ⇌ Ammonium  (cytosol)
   Genes: none (spontaneous)
Subsystem: Other

1. Nitrate transport, extracellular
   Nitrate [extracellular space] ⇌ Nitrate [cytosol]
Subsystem: NO3 transport

1. Nucleoside-triphosphatase (ATP), EC 3.6.1.15, 3.6.1.3, 3.6.1.5, 3.6.1.8, 3.6.3.1, 3.6.3.10, 3.6.3.11, 3.6.3.12, 3.6.3.14, 3.6.3.15, 3.6.3.16, 3.6.3.17, 3.6.3.18, 3.6.3.19, 3.6.3.2, 3.6.3.20, 3.6.3.21, 3.6.3.22, 3.6.3.23, 3.6.3.24, 3.6.3.25, 3.6.3.26, 3.6.3.27, 3.6.3.28, 3.6.3.29, 3.6.3.3, 3.6.3.30, 3.6.3.31, 3.6.3.32, 3.6.3.33, 3.6.3.34, 3.6.3.35, 3.6.3.36, 3.6.3.37, 3.6.3.38, 3.6.3.39, 3.6.3.4, 3.6.3.40, 3.6.3.41, 3.6.3.42, 3.6.3.43, 3.6.3.44, 3.6.3.46, 3.6.3.47, 3.6.3.48, 3.6.3.49, 3.6.3.5, 3.6.3.50, 3.6.3.51, 3.6.3.52, 3.6.3.53, 3.6.3.54, 3.6.3.6, 3.6.3.7, 3.6.3.8, 3.6.3.9, 3.6.4.1, 3.6.4.10, 3.6.4.11, 3.6.4.12, 3.6.4.13, 3.6.4.2, 3.6.4.3, 3.6.4.4, 3.6.4.5, 3.6.4.6, 3.6.4.7, 3.6.4.8, 3.6.4.9
   ATP + H2O → ADP + H+ + Phosphate  (cytosol)
   Genes: k141_56_30
2. ATP maintenance requirement, EC 3.6.1.15, 3.6.1.3, 3.6.1.5
   ATP + H2O → ADP + H+ + Phosphate  (cytosol)
Subsystem: Biomass and maintenance functions

1. R05611
   All-trans-Heptaprenyl diphosphate + Isopentenyl diphosphate → All-trans-Octaprenyl diphosphate + Diphosphate  (cytosol)
Subsystem: Ubiquinone and other terpenoid-quinone biosynthesis

1. Ornithine transport via ABC system, EC 3.6.3.21
   ATP [cytosol] + H2O [cytosol] + Ornithine [extracellular space] → ADP [cytosol] + H+ [cytosol] + Ornithine [cytosol] + Phosphate [cytosol]
   Genes: k141_79_115
Subsystem: ORN transport

1. P52O
   2-Oxoglutarate + Pyridoxamine 5'-phosphate → D-Glutamate + Pyridoxal 5'-phosphate  (cytosol)
Subsystem: Vitamin B6 metabolism

1. Pyruvate carboxylase, EC 6.4.1.1
   ATP + Bicarbonate + Pyruvate → ADP + H+ + Oxaloacetate + Phosphate  (cytosol)
   Genes: k141_85_45
2. Pyruvate dehydrogenase (dihydrolipoamide dehydrogenase) reversible, EC 1.8.1.4
   Dihydrolipoamide + NAD+ → H+ + Lipoamide + NADH  (cytosol)
   Genes: k141_27_62
Subsystem: TCA cycle

1. Phenethylamine oxidase, EC 1.4.3.21, 1.4.3.22, 1.4.3.4, 1.4.3.6
   H2O + O2 + Phenethylamine → Hydrogen peroxide + Ammonium + Phenylacetaldehyde  (cytosol)
Subsystem: Phenylalanine metabolism

1. PhenylethylalcoholPQQ oxidoreductase
   Phenylethyl alcohol + Pyrroloquinoline-quinone + H+ → Phenylacetaldehyde + Reduced pyrroloquinoline-quinone  (periplasm)
Subsystem: Aromatic Compounds Degradation, Phenylacetyl CoA Catabolom

1. Phosphoenolpyruvate carboxylase
   Bicarbonate + Phosphoenolpyruvate → Oxaloacetate + Phosphate  (cytosol)
   Genes: k141_1_33
Subsystem: Pyruvate metabolism/TCA Reactions

1. Phosphoketolase (fructose-6-phosphate utilizing)
   D-Fructose 6-phosphate + Phosphate → Acetyl phosphate + D-Erythrose 4-phosphate + H2O  (cytosol)
   Genes: k141_53_128
Subsystem: Calvin cycle/Pentose phosphate pathway

1. Propionyl-CoA carboxylase, EC 6.4.1.3
   ATP + Bicarbonate + Propanoyl-CoA → ADP + H+ + (S)-Methylmalonyl-CoA + Phosphate  (cytosol)
   Genes: k141_47_2 or (k141_47_2 and k141_85_45)
Subsystem: Propanoate metabolism

1. Polyphosphate utilization  GDP dependent
   47 GDP + Polyphosphate 50 → 47 GTP + Inorganic triphosphate  (cytosol)
   Genes: k141_90_22
2. Polyphosphate kinase  PolyP synthesis
   47 ATP + Inorganic triphosphate ⇌ 47 ADP + Polyphosphate 50  (cytosol)
   Genes: k141_90_22
Subsystem: Inorganic polyphosphates metabolism

1. 4'-Phosphopantothenate:L-cysteine ligase, EC 6.3.2.5
   D-4'-Phosphopantothenate + ATP + L-Cysteine → N-((R)-4-Phosphopantothenoyl)-L-cysteine + AMP + H+ + Diphosphate  (cytosol)
   Genes: k141_79_91
Subsystem: CoA Biosynthesis

1. Pseudouridylate synthase
   Alpha-D-Ribose 5-phosphate + Uracil → H2O + Pseudouridine 5 phosphate  (cytosol)
   Genes: k141_79_87 or k141_83_73
Subsystem: Translation

1. Raffinose hydrolyzing enzyme, EC 3.2.1.26
   H2O + Raffinose → D-Fructose + Melibiose  (cytosol)
   Genes: k141_83_41
Subsystem: Raffinose Metabolism

1. Raffinose hydrolase, EC 3.2.1.26
   H2O + Raffinose → D-Fructose + Melibiose  (periplasm)
   Genes: k141_83_41
Subsystem: Alternate Carbon source

1. Succinyl-coA reductase (NADPH), EC 1.2.1.76
   H+ + NADPH + Succinyl-CoA ⇌ CoA + NADP+ + Succinic semialdehyde  (cytosol)
   Genes: k141_32_63
Subsystem: Oxidoreduction of electron transfer metabolites

1. SUCMALt
   L-Malate [cytosol] + Succinate [extracellular space] ⇌ L-Malate [extracellular space] + Succinate [cytosol]
Subsystem: MAL transport

1. Sulfite reductase  NADPH2, EC 1.8.1.2
   3 H2O + Hydrogen sulfide + 3 NADP+ ⇌ 5 H+ + 3 NADPH + Sulfite  (cytosol)
Subsystem: Phosphate and sulfur

1. THZSN
   L-Cysteine + 1-deoxy-D-xylulose + L-Tyrosine → 4-Hydroxy-benzyl alcohol + 4-Methyl-5-(2-hydroxyethyl)-thiazole + CO2 + H2O + 2 H+ + Ammonium + Pyruvate  (cytosol)
   Genes: k141_85_10
Subsystem: Thiamin Biosynthesis

1. Tryptophan transaminase, EC 2.6.1.27
   2-Oxoglutarate + L-Tryptophan ⇌ L-Glutamate + Indolepyruvate  (cytosol)
   Genes: k141_47_12 or k141_47_61 or k141_48_26 or k141_75_13
Subsystem: Tryptophan metabolism

1. UDP-N-acetyl-D-glucosamine 2-epimerase (Hydrolysis), EC 3.2.1.183, 5.1.3.14, 5.1.3.7
   H2O + UDP-N-acetyl-D-glucosamine ⇌ N-Acetyl-D-mannosamine + H+ + UDP  (cytosol)
   Genes: k141_79_47
2. UDP-N-acetylglucosamine 4-epimerase, EC 5.1.3.2, 5.1.3.7
   UDP-N-acetyl-D-glucosamine ⇌ UDP-N-acetyl-D-galactosamine  (cytosol)
   Genes: k141_79_1
Subsystem: Aminosugar metabolism

1. UDP-N-acetylglucosamine-N-acetylmuramyl-(pentapeptide)pyrophosphoryl-undecaprenol N-acetylglucosamine transferase, EC 2.4.1.227
   Undecaprenyl-diphospho-N-acetylmuramoyl-L-alanyl-gamma-D-glutamyl-L-lysyl-D-alanyl-D-alanine + UDP-N-acetyl-D-glucosamine → H+ + Undecaprenyl-diphospho-N-acetylmuramoyl-(N-acetylglucosamine)-L-alanyl-gamma-D-glutamyl-L-lysyl-D-alanyl-D-alanine + UDP  (cytosol)
   Genes: k141_83_112
Subsystem: Peptidoglycan Metabolism

1. 4 amino 5 hydroxymethyl 2 methylpyrimidine synthetase
   5-amino-1-(5-phospho-D-ribosyl)imidazole + H2O → 4-Amino-5-hydroxymethyl-2-methylpyrimidine + Glycolaldehyde + 0.5 O2 + Phosphate  (cytosol)
Subsystem: Coenzymes and prosthetic groups